type I lipoteichoic acid biosynthesis (S. aureus) in an organism or community that the file does not name
Subsystem of filtered-Reactions.tbl (DriesClose/Validation-PaRMMoSaHN), a genome-scale metabolic model of an organism or community that the file does not name. It holds 15 reactions and 3 genes.

reaction | equation | compartment | EC | gene rule | PMID
rxn00213_c0: UTP:alpha-D-glucose-1-phosphate uridylyltransferase | UTP + Glucose-1-phosphate <=> PPi + UDP-glucose | cytosol | 2.7.7.64, 2.7.7.9 | EGBHEG_08060 or EGBHEG_22175 | -
rxn06139_c0: ATP:1,2-diacylglycerol 3-phosphotransferase | ATP + 1,2-Diacyl-sn-glycerol <=> ADP + 1,2-diacyl-sn-glycerol 3-phosphate | cytosol | 2.7.1.107 | EGBHEG_25805 | -
rxn08294_c0: diacylglycerol kinase (n-C12:0) | ATP + 1,2-Diacyl-sn-glycerol didodecanoyl => ADP + 1,2-didodecanoyl-sn-glycerol 3-phosphate | cytosol | 2.7.1.107 | EGBHEG_25805 | -
rxn08295_c0: diacylglycerol kinase (n-C14:0) | ATP + 1,2-Diacyl-sn-glycerol ditetradecanoyl => ADP + 1,2-ditetradecanoyl-sn-glycerol 3-phosphate | cytosol | 2.7.1.107 | EGBHEG_25805 | -
rxn08296_c0: diacylglycerol kinase (n-C14:1) | ATP + 1,2-Diacyl-sn-glycerol ditetradec-7-enoyl => ADP + 1,2-ditetradec-7-enoyl-sn-glycerol 3-phosphate | cytosol | 2.7.1.107 | EGBHEG_25805 | -
rxn08297_c0: diacylglycerol kinase (n-C16:0) | ATP + 1,2-Diacyl-sn-glycerol dihexadecanoyl => ADP + 1,2-dihexadecanoyl-sn-glycerol 3-phosphate | cytosol | 2.7.1.107 | EGBHEG_25805 | -
rxn08298_c0: diacylglycerol kinase (n-C16:1) | ATP + 1,2-Diacyl-sn-glycerol dihexadec-9-enoyl => ADP + 1,2-dihexadec-9-enoyl-sn-glycerol 3-phosphate | cytosol | 2.7.1.107 | EGBHEG_25805 | -
rxn08299_c0: diacylglycerol kinase (n-C18:0) | ATP + 1,2-Diacyl-sn-glycerol dioctadecanoyl => ADP + 1,2-dioctadecanoyl-sn-glycerol 3-phosphate | cytosol | 2.7.1.107 | EGBHEG_25805 | -
rxn08300_c0: diacylglycerol kinase (n-C18:1) | ATP + 1,2-Diacyl-sn-glycerol dioctadec-11-enoyl => ADP + 1,2-dioctadec-11-enoyl-sn-glycerol 3-phosphate | cytosol | 2.7.1.107 | EGBHEG_25805 | -
rxn10253_c0: isoheptadecanoyl-Diacylglycerol kinase | ATP + 1,2-Diisoheptadecanoyl-sn-glycerol => ADP + 1,2-diisoheptadecanoyl-sn-glycerol 3-phosphate | cytosol | 2.7.1.107 | EGBHEG_25805 | -
rxn10254_c0: anteisoheptadecanoyl-Diacylglycerol kinase | ATP + 1,2-Dianteisoheptadecanoyl-sn-glycerol => ADP + 1,2-dianteisoheptadecanoyl-sn-glycerol 3-phosphate | cytosol | 2.7.1.107 | EGBHEG_25805 | -
rxn10255_c0: isotetradecanoyl-Diacylglycerol kinase | ATP + 1,2-Diisotetradecanoyl-sn-glycerol => ADP + 1,2-diisotetradecanoyl-sn-glycerol 3-phosphate | cytosol | 2.7.1.107 | EGBHEG_25805 | -
rxn10256_c0: isopentadecanoyl-Diacylglycerol kinase | ATP + 1,2-Diisopentadecanoyl-sn-glycerol => ADP + 1,2-diisopentadecanoyl-sn-glycerol 3-phosphate | cytosol | 2.7.1.107 | EGBHEG_25805 | -
rxn10257_c0: anteisopentadecanoyl-Diacylglycerol kinase | ATP + 1,2-Dianteisopentadecanoyl-sn-glycerol => ADP + 1,2-dianteisopentadecanoyl-sn-glycerol 3-phosphate | cytosol | 2.7.1.107 | EGBHEG_25805 | -
rxn10258_c0: isohexadecanoyl-Diacylglycerol kinase | ATP + 1,2-Diisohexadecanoyl-sn-glycerol => ADP + 1,2-diisohexadecanoyl-sn-glycerol 3-phosphate | cytosol | 2.7.1.107 | EGBHEG_25805 | -

Genes: EGBHEG_08060, EGBHEG_22175, EGBHEG_25805